Organism: Saccharomyces cerevisiae
Category: Metabolic

## Description
The biosynthesis of cardiolipin (CL) begins in the endoplasmic reticulum. Glycerone phosphate interacts with an NADPH resulting in the release of NADP and glycerol 3-phosphate. Glycerol 3-phosphate reacts with glycerol-3-phosphate O-acyltransferase resulting in the release of 1-acyl-sn-glycerol 3-phosphate (lysophosphatidic acid or LysoPA). The resulting compound reacts with an acyl-CoA via lysophosphatidate acyltransferase, resulting in the release of a phosphatidic acid (PA or 1,2-diacyl-sn-glycerol 3-phosphate). Phosphatidic acid is transported to the mitochondrial outer membrane. Once in, it gets transported into the mitochondrial inner membrane. The phosphatidic acid reacts with cytidine triphosphate through a phosphatidate cytidyltransferase resulting in the release of a CDP-diacylglycerol (CDP-DG). The resulting compound reacts with a glycerol 3-phosphate through a CDP-diacylglycerol-glycerol-3-phosphate 3-phosphatidyltransferase resulting in the release of cytidine monophosphate and phosphatidylglycerophosphate (PGP). PGP reacts with phosphatidylglycerophosphatase GEP4 resulting in the release of phosphatidylglycerol (PG). PG reacts with a CDP-DG through a cardiolipin synthase resulting in the release of CL and cytidine monophosphate. Cardiolipin remodelling begins with the removal of an acyl chain to form 1-monolysocardiolipin (1-MLCL) via the lipase Cld1p. This is followed by the enzyme Taz1p transferring an acyl chain from a phospholipid (e.g. phosphatidylcholine) to reform cardiolipin.

## Steps
1. Hydrogen Ion + Glycerone phosphate + NADPH => NADP + Glycerol 3-phosphate
2. (2E)-Hexadecenoyl-CoA + Glycerol 3-phosphate => Coenzyme A + 1-palmitoylglycerol 3-phosphate; enzyme: Glycerol-3-phosphate O-acyltransferase (GPT2, SCT1)
3. Palmityl-CoA + 1-palmitoylglycerol 3-phosphate => Coenzyme A + PA(12:0/14:0); enzyme: oleoyl-CoA: lysophosphatidate acyltransferase (LOA1, ALE1, TGL4, SLC1, TGL5)
4. Transport: PA(12:0/14:0) [Mitochondrial Outer Membrane] => PA(12:0/14:0) [Inner Membrane]; transporter: Ups1/Mdm35p heterodimer (UPS1, MDM35)
5. Transport: PA(12:0/14:0) [Endoplasmic Reticulum] => PA(12:0/14:0) [Mitochondrial Outer Membrane]; transporter: ERMES COMPLEX (MMM1, MDM12, MDM10, MDM34)
6. Cytidine triphosphate + Hydrogen Ion + PA(12:0/14:0) => CDP-DG(12:0/14:0) + Pyrophosphate; enzyme: Phosphatidate cytidylyltransferase (CDS1, TAM41); EC 2.7.7.41
7. CDP-DG(12:0/14:0) + Glycerol 3-phosphate => Cytidine monophosphate + PGP(16:0/16:0) + Hydrogen Ion; enzyme: CDP-diacylglycerol--glycerol-3-phosphate 3-phosphatidyltransferase (PGS1); EC 2.7.8.5
8. Water + PGP(16:0/16:0) => PG(16:0/16:0) + Phosphate; enzyme: Phosphatidylglycerophosphatase GEP4, mitochondrial (GEP4); EC 3.1.3.27
9. PG(16:0/16:0) + CDP-DG(15:1(9Z)/27:1(9Z)) => Cytidine monophosphate + CL(12:0/14:0/15:1(9Z)/27:1(9Z)) + Hydrogen Ion; enzyme: Cardiolipin synthase (CMP-forming) (CRD1); EC 2.7.8.41
10. CL(12:0/14:0/15:1(9Z)/27:1(9Z)) => CL(12:0/14:0/15:1(9Z)/27:1(9Z)) (the change is not specified)
11. CL(12:0/14:0/15:1(9Z)/27:1(9Z)) => 1-MLCL(0:0/16:0/16:0/16:0); enzyme: lipase Cldp1 (CENPK1137D_3078)
12. 1-MLCL(0:0/16:0/16:0/16:0) => 2-MLCL(16:0/16:0/16:0/0:0)
13. 2-MLCL(16:0/16:0/16:0/0:0) => 2-MLCL(16:0/16:0/16:0/0:0) (the change is not specified)
14. 2-MLCL(16:0/16:0/16:0/0:0) => CL(12:0/14:0/15:1(9Z)/27:1(9Z)); enzyme: transacylase Taz1p (CENPK1137D_1833)

## Proteins
Glycerol-3-phosphate O-acyltransferase 2 (GPT2, P36148); Glycerol-3-phosphate O-acyltransferase 1 (SCT1, P32784); acyl-CoA:lyso-phospholipid acyltransferase (ALE1, Q08548); Probable 1-acyl-sn-glycerol-3-phosphate acyltransferase (SLC1, P33333); Lipase 4 (TGL4, P36165); Lysophosphatidic acid:oleoyl-CoA acyltransferase 1 (LOA1, Q06508); Lipase 5 (TGL5, Q12043); CDP-diacylglycerol--glycerol-3-phosphate 3-phosphatidyltransferase (PGS1, P25578); Phosphatidate cytidylyltransferase, mitochondrial (TAM41, P53230); Phosphatidylglycerophosphatase GEP4, mitochondrial (GEP4, P38812); Protein UPS1, mitochondrial (UPS1, Q05776); Mitochondrial distribution and morphology protein 34 (MDM34, P53083); Phosphatidate cytidylyltransferase (CDS1, P38221); Mitochondrial distribution and morphology protein 35 (MDM35, O60200); Maintenance of mitochondrial morphology protein 1 (MMM1, P41800); Mitochondrial distribution and morphology protein 10 (MDM10, P18409); Mitochondrial distribution and morphology protein 12 (MDM12, Q92328); Cardiolipin synthase (CMP-forming) (CRD1, Q07560); lipase Cldp1 (CENPK1137D_3078, N1P9W4); transacylase Taz1p (CENPK1137D_1833, N1NWI7)

## Metabolites
(2E)-Hexadecenoyl-CoA; 1-MLCL(0:0/16:0/16:0/16:0); 1-palmitoylglycerol 3-phosphate; 2-MLCL(16:0/16:0/16:0/0:0); CDP-DG(12:0/14:0); CDP-DG(15:1(9Z)/27:1(9Z)); CL(12:0/14:0/15:1(9Z)/27:1(9Z)); Coenzyme A; Cytidine monophosphate; Cytidine triphosphate; Glycerol 3-phosphate; Glycerone phosphate; Hydrogen Ion; NADP; NADPH; PA(12:0/14:0); PG(16:0/16:0); PGP(16:0/16:0); Palmityl-CoA; Phosphate; Pyrophosphate; Water

Pathway: Cardiolipin Biosynthesis CL(12:0/14:0/15:1(9Z)/27:1(9Z)) (SMP0005394, PW006192)